AGORA2 Staphylococcus aureus M0531: Urea cycle
Organism: Staphylococcus aureus M0531
6 reactions and 7 genes.

reaction | equation | compartment | EC | gene rule | PMID
N-acetylglutamate synthase | Acetyl-CoA + L-glutamate -> N-acetyl-L-glutamate(2-) + Coenzyme A + proton | cytosol | 2.3.1.1 | 1158683.3.2344_19_1.peg or 1158683.3.2344_19_1.peg | -
Acetylornithine deacetylase, reversible | N(2)-acetyl-L-ornithine + Water <-> Acetate + Ornithine | cytosol | 3.5.1.14, 3.5.1.16 | 1158683.3.2346_8.peg or 1158683.3.370.peg | -
ornithine carbamoyltransferase | Carbamoyl phosphate + Ornithine <-> L-citrulline + proton + hydrogenphosphate | cytosol | 2.1.3.3 | 1158683.3.2099_21.peg or 1158683.3.578_21.peg | -
N-acetyl-g-glutamyl-phosphate reductase | 2-acetamido-5-oxopentanoate + Nicotinamide adenine dinucleotide phosphate + hydrogenphosphate <-> N-acetyl-L-gamma-glutamyl phosphate(3-) + proton + Nicotinamide adenine dinucleotide phosphate - reduced | cytosol | 1.2.1.38 | 1158683.3.2343.peg | -
Arginase | L-arginine + Water -> Ornithine + Urea | cytosol | 3.5.3.1 | U1O_RS12235 | -
Spermidine Synthase | S-Adenosylmethioninamine + Putrescine -> 5-Methylthioadenosine + proton + Spermidine | cytosol | 2.5.1.16 | - | -